C4 photosynthetic carbon assimilation cycle, NAD-ME type in an organism or community that the file does not name
Subsystem of filtered-Reactions.tbl (DriesClose/Validation-PaRMMoSaHN), a genome-scale metabolic model of an organism or community that the file does not name. It holds 8 reactions and 5 genes.

- Pyruvate + ATP + Phosphate → 2 H+ + AMP + PPi + Phosphoenolpyruvate in the cytosol. ATP:pyruvate,phosphate phosphotransferase (EC 2.7.9.1), encoded by NOEMGP_21845. KEGG R00206; MetaNetX MNXR103107.
- 2-Oxoglutarate + L-Aspartate ⇌ L-Glutamate + Oxaloacetate in the cytosol. L-Aspartate:2-oxoglutarate aminotransferase (EC 2.6.1.1), encoded by NOEMGP_12130 or NOEMGP_22015. KEGG R00355; MetaNetX MNXR96079.
- 2-Oxoglutarate + L-Phenylalanine ⇌ L-Glutamate + Phenylpyruvate in the cytosol. L-Phenylalanine:2-oxoglutarate aminotransferase (EC 2.6.1.1, 2.6.1.57, 2.6.1.27), encoded by NOEMGP_12130 or NOEMGP_18415 or NOEMGP_22015. MetaNetX MNXR102631.
- 2-Oxoglutarate + L-Tyrosine ⇌ L-Glutamate + p-hydroxyphenylpyruvate in the cytosol. L-Tyrosine:2-oxoglutarate aminotransferase (EC 2.6.1.1), encoded by NOEMGP_12130 or NOEMGP_18415 or NOEMGP_22015. KEGG R00734; MetaNetX MNXR105000.
- 2-Oxoglutarate + L-Cysteine ⇌ L-Glutamate + Mercaptopyruvate in the cytosol. L-Cysteine:2-oxoglutarate aminotransferase (EC 2.6.1.1), encoded by NOEMGP_12130 or NOEMGP_22015. KEGG R00895, R00896; MetaNetX MNXR96990.
- 2-Oxoglutarate + L-Cysteate ⇌ L-Glutamate + 3-Sulfopyruvate in the cytosol. L-Cysteate:2-oxoglutarate aminotransferase (EC 2.6.1.1), encoded by NOEMGP_12130 or NOEMGP_22015. KEGG R02433; MetaNetX MNXR95161.
- 2-Oxoglutarate + 3-Sulfinoalanine ⇌ L-Glutamate + 3-Sulfinopyruvate in the cytosol. 3-Sulfino-L-alanine:2-oxoglutarate aminotransferase (EC 2.6.1.1), encoded by NOEMGP_12130 or NOEMGP_22015. KEGG R02619; MetaNetX MNXR107620.
- 2-Oxoglutarate + (2S,4R)-2-amino-4-hydroxypentanedioate ⇌ L-Glutamate + (2R)-2-hydroxy-4-oxopentanedioate in the cytosol. L-erythro-4-Hydroxyglutamate:2-oxoglutarate aminotransferase (EC 2.6.1.1), encoded by NOEMGP_10650 or NOEMGP_12130 or NOEMGP_22015.